SRR9220241.asm1 (Gibbons-Lab/2021_microbiome_course_data): Glyoxylate Metabolism
Organism: an organism or community that the file does not name
4 reactions and 3 genes.
The model file names no subsystems; reactions are grouped by the subsystem or pathway that their identifiers have in BiGG, VMH, KEGG or MetaCyc, so a group may be only a fragment of its pathway.

1. Dehydroglycine Hydratase (DHGLYH)
   Dehydroglycine + H2O + H+ → Glyoxylate + Ammonium  (cytosol)
   Genes: none (spontaneous)

2. Glyoxalate carboligase (GLXCL), EC 4.1.1.47
   2 Glyoxylate + H+ → 2-Hydroxy-3-oxopropanoate + CO2  (cytosol)
   Genes: k141_16_70

3. Glycolate dehydrogenase (NADP) (GLYCLTDy), EC 1.1.1.79
   Glyoxylate + H+ + NADPH → Glycolate + NADP+  (cytosol)
   Genes: k141_18_331

4. Glycerate kinase (GLYCK), EC 2.7.1.31
   ATP + (R)-Glycerate → 3-Phospho-D-glycerate + ADP + H+  (cytosol)
   Genes: k141_9_234

Genes: k141_16_70, k141_9_234, k141_18_331